Achromobacter xylosoxidans GCF_001541435.1 (cristalzucsd/Achromobacter_xylosoxidans): Reactions with no subsystem
Organism: Achromobacter xylosoxidans
19 reactions and 9 genes.

- 2 H+ + 2 Superoxide anion => O2 + Hydrogen peroxide in the periplasm. Superoxide dismutase (EC 1.15.1.1), encoded by G_WP_006385159__46__1 or G_WP_006385159__46__1 or sodB or G_WP_060721425__46__1.
- H2O + L alanylglycine <=> L-Alanine + Glycine in the cytoplasm. Aminopeptidase, no gene assigned.
- 0.000714625 10-Formyltetrahydrofolate [cytoplasm] + 0.000714625 Pyridoxal 5'-phosphate [cytoplasm] + 0.000492846 Two disacharide linked murein units, tripeptide crosslinked tetrapeptide (A2pm->D-ala) (middle of chain) [periplasm] + 0.192098 L-Threonine [cytoplasm] + 0.000714625 Reduced glutathione [cytoplasm] + 0.000714625 Thiamine diphosphate [cytoplasm] + 0.000255337 Nickel [cytoplasm] + 0.000546247 Manganese [cytoplasm] + 2.24322e-05 Molybdopterin guanine dinucleotide [cytoplasm] + 0.000714625 Siroheme [cytoplasm] + 0.279582 L-Serine [cytoplasm] + 0.176177 CTP [cytoplasm] + 0.000894083 Acetyl-CoA [cytoplasm] + 0.237993 L-Arginine [cytoplasm] + 0.315858 L-Aspartate [cytoplasm] + 0.00109567 Two linked disacharide tripeptide murein units (uncrosslinked, middle of chain) [periplasm] + 0.000714625 5-Methyltetrahydrofolate [cytoplasm] + 0.00586762 NAD+ [cytoplasm] + 0.00685773 Magnesium [cytoplasm] + 0.438244 L-Methionine [cytoplasm] + 0.010287 Ammonium [cytoplasm] + 0.000714625 Chorismate [cytoplasm] + 0.000269566 Zinc [cytoplasm] + 0.000714625 Ubiquinol-8 [cytoplasm] + 0.550902 L-Tyrosine [cytoplasm] + 0.0116256 L-Cysteine [cytoplasm] + 0.000714625 S-Adenosyl-L-methionine [cytoplasm] + 0.280834 L-Tryptophan [cytoplasm] + 0.111063 L-Lysine [cytoplasm] + 75.4606 ATP [cytoplasm] + 0.000714625 5,6,7,8-Tetrahydrofolate [cytoplasm] + 0.0197853 DTTP [cytoplasm] + 0.126409 Phosphatidylethanolamine (dihexadecanoyl, n-C16:0) [periplasm] + 0.0303372 Phosphatidylglycerol (dihexadecanoyl, n-C16:0) [periplasm] + 0.302691 Glycogen [cytoplasm] + 0.0417704 DCTP [cytoplasm] + 0.00842653 Cardiolipin (tetrahexadecanoyl, n-C16:0) [periplasm] + 0.000282021 Cardiolipin (tetraoctadec-11-enoyl, n-C18:1) [periplasm] + 0.00423127 Phosphatidylethanolamine (dioctadec-11-enoyl, n-C18:1) [periplasm] + 1.97629e-05 Co2+ [cytoplasm] + 0.0834495 UTP [cytoplasm] + 0.154303 Potassium [cytoplasm] + 0.00530832 Fe2+ [cytoplasm] + 0.0197611 DATP [cytoplasm] + 0.00143246 NADP+ [cytoplasm] + 0.169985 L-Glutamate [cytoplasm] + 0.385286 L-Isoleucine [cytoplasm] + 0.000714625 Heme O [cytoplasm] + 0.00438347 Two linked disacharide tetrapeptide murein units (uncrosslinked, middle of chain) [periplasm] + 0.0839953 L-Glutamine [cytoplasm] + 0.00101551 Phosphatidylglycerol (dioctadec-11-enoyl, n-C18:1) [periplasm] + 0.00617235 Iron (Fe3+) [cytoplasm] + 2.24322e-05 Molybdopterin cytosine dinucleotide [cytoplasm] + 0.166992 L-Alanine [cytoplasm] + 0.537977 L-Phenylalanine [cytoplasm] + 0.000714625 5,10-Methylenetetrahydrofolate [cytoplasm] + 0.000560476 Copper [cytoplasm] + 0.000176253 Undecaprenyl diphosphate [cytoplasm] + 0.0152015 KDO(2)-lipid IV(A) [extracellular] + 70.457 H2O [cytoplasm] + 0.00411464 Calcium [cytoplasm] + 0.0813022 Glycine [cytoplasm] + 9.93425e-05 Malonyl CoA [cytoplasm] + 0.00443805 Two disacharide linked murein units, tetrapeptide corsslinked tetrapeptide (A2pm->D-ala) (middle of chain) [periplasm] + 0.00411464 Chloride [cytoplasm] + 0.00802618 Phosphatidylethanolamine (dihexadec-9enoyl, n-C16:1) [periplasm] + 0.00822014 L-Histidine [cytoplasm] + 2.05534e-05 [2Fe-2S] iron-sulfur cluster [cytoplasm] + 0.000714625 Riboflavin [cytoplasm] + 0.00192628 Phosphatidylglycerol (dihexadec-9-enoyl, n-C16:1) [periplasm] + 0.00342926 Sulfate [cytoplasm] + 0.106617 Putrescine [cytoplasm] + 0.17603 GTP [cytoplasm] + 6.4092e-06 Biotin [cytoplasm] + 0.000714625 Protoheme [cytoplasm] + 0.00107354 NADPH [cytoplasm] + 0.241178 L-Valine [cytoplasm] + 0.319096 L-Proline [cytoplasm] + 5.53361e-06 Molybdate [cytoplasm] + 0.000205534 [4Fe-4S] iron-sulfur cluster [cytoplasm] + 0.000144207 NADH [cytoplasm] + 0.00184585 CoA [cytoplasm] + 0.192098 L-Asparagine [cytoplasm] + 0.315858 L-Leucine [cytoplasm] + 0.00054824 Three disacharide linked murein units (tetrapeptide crosslinked tetrapeptide (A2pm->D-ala) & tetrapeptide corsslinked tetrapeptide (A2pm->D-ala)) (middle of chain) [periplasm] + 0.0417354 DGTP [cytoplasm] + 0.000714625 FAD [cytoplasm] + 0.000314051 Succinyl-CoA [cytoplasm] + 0.000535079 Cardiolipin (tetrahexadec-9-enoyl, n-C16:1) [periplasm] => 75.3772 H+ [cytoplasm] + 75.3772 ADP [cytoplasm] + 75.3741 Phosphate [cytoplasm] + 0.642056 Diphosphate [cytoplasm]. E. coli biomass objective function (iML1515) - core - with 75.37 GAM estimate, no gene assigned.
- H2O + Ala Gln <=> L-Glutamine + L-Alanine in the cytoplasm. Aminopeptidase, no gene assigned.
- H2O + Ala L glu L <=> L-Glutamate + L-Alanine in the cytoplasm. Aminopeptidase, no gene assigned.
- H2O + Ala His <=> L-Alanine + L-Histidine in the cytoplasm. Aminopeptidase, no gene assigned.
- H2O + Ala Leu <=> L-Alanine + L-Leucine in the cytoplasm. Aminopeptidase, no gene assigned.
- H2O + Ala L Thr L <=> L-Threonine + L-Alanine in the cytoplasm. Aminopeptidase, no gene assigned.
- H2O + Met L ala L <=> L-Methionine + L-Alanine in the cytoplasm. Aminopeptidase, no gene assigned.
- 0.000223 10-Formyltetrahydrofolate [cytoplasm] + 0.000223 Pyridoxal 5'-phosphate [cytoplasm] + 0.000605 Two disacharide linked murein units, tripeptide crosslinked tetrapeptide (A2pm->D-ala) (middle of chain) [periplasm] + 0.246506 L-Threonine [cytoplasm] + 0.000223 Adenosylcobalamin [cytoplasm] + 0.000223 Reduced glutathione [cytoplasm] + 0.000223 Thiamine diphosphate [cytoplasm] + 0.000307 Nickel [cytoplasm] + 0.000658 Manganese [cytoplasm] + 7e-06 Molybdopterin guanine dinucleotide [cytoplasm] + 0.000223 Siroheme [cytoplasm] + 0.209684 L-Serine [cytoplasm] + 0.129799 CTP [cytoplasm] + 0.000279 Acetyl-CoA [cytoplasm] + 0.28742 L-Arginine [cytoplasm] + 0.234232 L-Aspartate [cytoplasm] + 0.001345 Two linked disacharide tripeptide murein units (uncrosslinked, middle of chain) [periplasm] + 0.000223 5-Methyltetrahydrofolate [cytoplasm] + 0.001787 NAD+ [cytoplasm] + 0.008253 Magnesium [cytoplasm] + 0.149336 L-Methionine [cytoplasm] + 0.012379 Ammonium [cytoplasm] + 0.000223 Chorismate [cytoplasm] + 0.000324 Zinc [cytoplasm] + 0.000223 Ubiquinol-8 [cytoplasm] + 0.133993 L-Tyrosine [cytoplasm] + 0.088988 L-Cysteine [cytoplasm] + 0.000223 S-Adenosyl-L-methionine [cytoplasm] + 0.055234 L-Tryptophan [cytoplasm] + 0.333448 L-Lysine [cytoplasm] + 75.5522 ATP [cytoplasm] + 0.000223 5,6,7,8-Tetrahydrofolate [cytoplasm] + 0.024805 DTTP [cytoplasm] + 0.044164 Phosphatidylethanolamine (dihexadecanoyl, n-C16:0) [periplasm] + 0.010599 Phosphatidylglycerol (dihexadecanoyl, n-C16:0) [periplasm] + 0.154187 Glycogen [cytoplasm] + 0.025612 DCTP [cytoplasm] + 0.002944 Cardiolipin (tetrahexadecanoyl, n-C16:0) [periplasm] + 0.00118 Cardiolipin (tetraoctadec-11-enoyl, n-C18:1) [periplasm] + 0.008151 Core oligosaccharide lipid A [extracellular] + 0.017704 Phosphatidylethanolamine (dioctadec-11-enoyl, n-C18:1) [periplasm] + 2.4e-05 Co2+ [cytoplasm] + 0.140101 UTP [cytoplasm] + 0.18569 Potassium [cytoplasm] + 0.006388 Fe2+ [cytoplasm] + 0.024805 DATP [cytoplasm] + 0.000112 NADP+ [cytoplasm] + 0.255712 L-Glutamate [cytoplasm] + 0.006744 Spermidine [cytoplasm] + 0.282306 L-Isoleucine [cytoplasm] + 0.000223 Heme O [cytoplasm] + 0.005381 Two linked disacharide tetrapeptide murein units (uncrosslinked, middle of chain) [periplasm] + 0.255712 L-Glutamine [cytoplasm] + 0.004249 Phosphatidylglycerol (dioctadec-11-enoyl, n-C18:1) [periplasm] + 0.007428 Iron (Fe3+) [cytoplasm] + 7e-06 Molybdopterin cytosine dinucleotide [cytoplasm] + 0.499149 L-Alanine [cytoplasm] + 0.180021 L-Phenylalanine [cytoplasm] + 0.000223 5,10-Methylenetetrahydrofolate [cytoplasm] + 0.000223 2-Demethylmenaquinol 8 [cytoplasm] + 0.000674 Copper [cytoplasm] + 3e-06 Lipoate (protein bound) [cytoplasm] + 5.5e-05 Undecaprenyl diphosphate [cytoplasm] + 70.0288 H2O [cytoplasm] + 0.004952 Calcium [cytoplasm] + 0.595297 Glycine [cytoplasm] + 3.1e-05 Malonyl CoA [cytoplasm] + 0.005448 Two disacharide linked murein units, tetrapeptide corsslinked tetrapeptide (A2pm->D-ala) (middle of chain) [periplasm] + 0.000223 Menaquinol 8 [cytoplasm] + 0.004952 Chloride [cytoplasm] + 0.03435 Phosphatidylethanolamine (dihexadec-9enoyl, n-C16:1) [periplasm] + 0.092056 L-Histidine [cytoplasm] + 2.5e-05 [2Fe-2S] iron-sulfur cluster [cytoplasm] + 0.000223 Riboflavin [cytoplasm] + 0.008244 Phosphatidylglycerol (dihexadec-9-enoyl, n-C16:1) [periplasm] + 0.004126 Sulfate [cytoplasm] + 0.03327 Putrescine [cytoplasm] + 0.209121 GTP [cytoplasm] + 2e-06 Biotin [cytoplasm] + 0.000223 Protoheme [cytoplasm] + 0.000335 NADPH [cytoplasm] + 0.411184 L-Valine [cytoplasm] + 0.214798 L-Proline [cytoplasm] + 7e-06 Molybdate [cytoplasm] + 0.000248 [4Fe-4S] iron-sulfur cluster [cytoplasm] + 4.5e-05 NADH [cytoplasm] + 0.000168 CoA [cytoplasm] + 0.234232 L-Asparagine [cytoplasm] + 0.437778 L-Leucine [cytoplasm] + 0.000223 Enterochelin [cytoplasm] + 0.000673 Three disacharide linked murein units (tetrapeptide crosslinked tetrapeptide (A2pm->D-ala) & tetrapeptide corsslinked tetrapeptide (A2pm->D-ala)) (middle of chain) [periplasm] + 0.025612 DGTP [cytoplasm] + 0.000223 FAD [cytoplasm] + 9.8e-05 Succinyl-CoA [cytoplasm] + 0.00229 Cardiolipin (tetrahexadec-9-enoyl, n-C16:1) [periplasm] => 75.3772 H+ [cytoplasm] + 75.3772 ADP [cytoplasm] + 75.3732 Phosphate [cytoplasm] + 0.749831 Diphosphate [cytoplasm]. E. coli biomass objective function (iML1515) - WT - with 75.37 GAM estimate, no gene assigned.
- H2O + Gly Met <=> L-Methionine + Glycine in the cytoplasm. Aminopeptidase, no gene assigned.
- H2O + Gly Gln <=> L-Glutamine + Glycine in the cytoplasm. Aminopeptidase, no gene assigned.
- H+ + Hydrogen peroxide + NADH => NAD+ + 2 H2O in the cytoplasm. NADH peroxidase (EC 1.11.1.1), encoded by I6I48_RS30485.
- Protein disulfide isomerase II (oxidized) + 2 Reduced glutathione => Protein disulfide isomerase II (reduced) + Oxidized glutathione in the periplasm. DsbC:glutathione thiotransferase, encoded by I6I48_RS06075.
- Periplasmic disulfide isomerase/thiol-disulphide oxidase (oxidized) + 2 Reduced glutathione => Oxidized glutathione + Periplasmic disulfide isomerase/thiol-disulphide oxidase (reduced) in the periplasm. DsbG:glutathione thiotransferase, encoded by dsbG.
- Fused thiol:disulfide interchange protein (oxidized) + Reduced thioredoxin => Fused thiol:disulfide interchange protein (reduced) + Oxidized thioredoxin in the cytoplasm. DsbD reductase, encoded by trxA and G_WP_054505732__46__1.
- 2 Reduced glutathione + Glutaredoxin (oxidized) => Glutaredoxin (reduced) + Oxidized glutathione in the cytoplasm. Glutaredoxin reductase (EC 1.8.4.2), encoded by G_WP_054505732__46__1.
- Pyruvate + H+ + Hydroxylamine => H2O + Pyruvic oxime in the periplasm. Pyruvate oximation, spontaneous (no gene).
- O2 + Pyruvic oxime => Pyruvate + 2 H+ + Nitrite in the periplasm. Pyruvic oxime dioxygenase, encoded by G_WP_054497802__46__1.